MetaCyc:D-galactose detoxification in an organism or community that the file does not name
Subsystem of Model Exported from COBRA Toolbox (emilpaulitz/PCM), a genome-scale metabolic model of an organism or community that the file does not name. It holds 6 reactions and 1 gene.

1. UTP:alpha-D-galactose-1-phosphate uridylyltransferase (R00502)
   Uridine triphosphate + alpha-D-Galactose 1-phosphate → Diphosphate, Pyrophosphate + UDP-alpha-D-galactose + H+, proton  (chloroplast)
   Note: Evidence and GPR from Uniprot or BRENDA

2. UTP:alpha-D-galactose-1-phosphate uridylyltransferase (reversible) (R00502_REV)
   Diphosphate, Pyrophosphate + UDP-alpha-D-galactose + H+, proton → Uridine triphosphate + alpha-D-Galactose 1-phosphate  (chloroplast)
   Note: Evidence and GPR from Uniprot or BRENDA

3. ATP:alpha-D-galactose 1-phosphotransferase (reversible) (R01092_REV)
   Adenosine 5-diphosphate + alpha-D-Galactose 1-phosphate → Adenosine 5-triphosphate + H+, proton + alpha-D-Galactose  (chloroplast)
   Note: Evidence and GPR from Uniprot or BRENDA

4. ATP:alpha-D-galactose 1-phosphotransferase (R01092)
   Adenosine 5-triphosphate + H+, proton + alpha-D-Galactose → Adenosine 5-diphosphate + alpha-D-Galactose 1-phosphate  (chloroplast)
   Note: Evidence and GPR from Uniprot or BRENDA

5. UDPG epimerase (reversible) (UGE_h_REV), EC 5.1.3.2
   UDP-alpha-D-galactose → UDP-Glucose  (chloroplast)
   Genes: ATJea_2G37980
   KEGG R00291

6. UDPG epimerase (UGE_h), EC 5.1.3.2
   UDP-Glucose → UDP-alpha-D-galactose  (chloroplast)
   Genes: ATJea_2G37980
   KEGG R00291